A KEGG organism pathway
Organism: Sideroxydans lithotrophicus (Prokaryotes > Bacteria > Betaproteobacteria > Sideroxydans)
Projected from a reference pathway through KEGG orthologs, so not all of it need apply to this organism.

Reaction sequence 1 (genes listed for only part of it):
(1) CO2 + D-Ribulose 1,5-bisphosphate => 3-Phospho-D-glycerate. D-Ribulose 1,5-bisphosphate + CO2 + H2O <=> 2 3-Phospho-D-glycerate (R00024, EC 4.1.1.39). Catalysed by ribulose-bisphosphate carboxylase large chain: Slit_0022, Slit_0985; ribulose-bisphosphate carboxylase small chain: Slit_0986.
(2) 3-Phospho-D-glycerate <=> 3-Phospho-D-glyceroyl phosphate. ATP + 3-Phospho-D-glycerate <=> ADP + 3-Phospho-D-glyceroyl phosphate (R01512, EC 2.7.2.3). Catalysed by phosphoglycerate kinase: Slit_0016.
(3) 3-Phospho-D-glyceroyl phosphate <=> D-Glyceraldehyde 3-phosphate. D-Glyceraldehyde 3-phosphate + Orthophosphate + NAD+ <=> 3-Phospho-D-glyceroyl phosphate + NADH + H+ (R01061, EC 1.2.1.12). Catalysed by glyceraldehyde 3-phosphate dehydrogenase (phosphorylating): Slit_0015.
(4) D-Glyceraldehyde 3-phosphate <=> Glycerone phosphate (R01015, EC 5.3.1.1). Catalysed by triosephosphate isomerase (TIM): Slit_1068.
(5) D-Glyceraldehyde 3-phosphate + Glycerone phosphate <=> D-Fructose 1,6-bisphosphate. D-Fructose 1,6-bisphosphate <=> Glycerone phosphate + D-Glyceraldehyde 3-phosphate (R01068, EC 4.1.2.13). Catalysed by fructose-bisphosphate aldolase, class II: Slit_0018, Slit_0992; fructose-bisphosphate aldolase, class I: Slit_1450.
(6) D-Fructose 1,6-bisphosphate => D-Fructose 6-phosphate. D-Fructose 1,6-bisphosphate + H2O <=> D-Fructose 6-phosphate + Orthophosphate (R00762, EC 3.1.3.11). Catalysed by fructose-1,6-bisphosphatase I: Slit_0025.
(7) D-Fructose 6-phosphate + D-Glyceraldehyde 3-phosphate <=> D-Erythrose 4-phosphate + D-Xylulose 5-phosphate (R01067, EC 2.2.1.1). Catalysed by transketolase: Slit_0014.
(8) D-Erythrose 4-phosphate + Glycerone phosphate => Sedoheptulose 1,7-bisphosphate. Sedoheptulose 1,7-bisphosphate <=> Glycerone phosphate + D-Erythrose 4-phosphate (R01829, EC 4.1.2.13). Catalysed by fructose-bisphosphate aldolase, class II: Slit_0018, Slit_0992; fructose-bisphosphate aldolase, class I: Slit_1450.
(9) From the product of step 7: D-Erythrose 4-phosphate + D-Fructose 6-phosphate <=> Sedoheptulose 7-phosphate + D-Glyceraldehyde 3-phosphate. Sedoheptulose 7-phosphate + D-Glyceraldehyde 3-phosphate <=> D-Erythrose 4-phosphate + D-Fructose 6-phosphate (R08575, EC 2.2.1.2). Catalysed by transaldolase: Slit_1203.
(10) From the product of step 8: Sedoheptulose 1,7-bisphosphate => Sedoheptulose 7-phosphate. Reaction R01845. No gene is listed for this step.
(11) Sedoheptulose 7-phosphate + D-Glyceraldehyde 3-phosphate <=> D-Ribose 5-phosphate + D-Xylulose 5-phosphate (R01641, EC 2.2.1.1). Catalysed by transketolase: Slit_0014.
(12) D-Ribose 5-phosphate <=> D-Ribulose 5-phosphate (R01056, EC 5.3.1.6). Catalysed by ribose 5-phosphate isomerase A: Slit_2733.
(13) From the product of step 11: D-Xylulose 5-phosphate <=> D-Ribulose 5-phosphate. D-Ribulose 5-phosphate <=> D-Xylulose 5-phosphate (R01529, EC 5.1.3.1). Catalysed by ribulose-phosphate 3-epimerase: Slit_0280.
(14) D-Ribulose 5-phosphate => D-Ribulose 1,5-bisphosphate. ATP + D-Ribulose 5-phosphate <=> ADP + D-Ribulose 1,5-bisphosphate (R01523, EC 2.7.1.19). Catalysed by phosphoribulokinase: Slit_2846.

Reaction sequence 2:
(1) beta-D-Glucose 6-phosphate => D-Glucono-1,5-lactone 6-phosphate. beta-D-Glucose 6-phosphate + NADP+ <=> D-Glucono-1,5-lactone 6-phosphate + NADPH + H+ (R02736, EC 1.1.1.363, 1.1.1.49). Catalysed by glucose-6-phosphate 1-dehydrogenase: Slit_0395. Alternatively: beta-D-Glucose 6-phosphate + NAD+ <=> D-Glucono-1,5-lactone 6-phosphate + NADH + H+ (R10907, EC 1.1.1.363). Catalysed by glucose-6-phosphate 1-dehydrogenase: Slit_0395.
(2) D-Glucono-1,5-lactone 6-phosphate => 6-Phospho-D-gluconate. D-Glucono-1,5-lactone 6-phosphate + H2O <=> 6-Phospho-D-gluconate (R02035, EC 3.1.1.31). Catalysed by 6-phosphogluconolactonase: Slit_0393.
(3) 6-Phospho-D-gluconate => D-Ribulose 5-phosphate. 6-Phospho-D-gluconate + NADP+ <=> D-Ribulose 5-phosphate + CO2 + NADPH + H+ (R01528, EC 1.1.1.44). Catalysed by 6-phosphogluconate dehydrogenase: Slit_0394. Alternatively: 6-Phospho-D-gluconate + NAD+ <=> D-Ribulose 5-phosphate + CO2 + NADH + H+ (R10221, EC 1.1.1.343). Catalysed by 6-phosphogluconate dehydrogenase: Slit_0394.
(4) D-Ribulose 5-phosphate <=> D-Xylulose 5-phosphate. Reaction R01529 (Slit_0280), as in step 13 of reaction sequence 1.
(5) From the product of step 3: D-Ribulose 5-phosphate <=> D-Ribose 5-phosphate. Reaction R01056 (Slit_2733), as in step 12 of reaction sequence 1.
(6) D-Ribose 5-phosphate + D-Xylulose 5-phosphate <=> Sedoheptulose 7-phosphate + D-Glyceraldehyde 3-phosphate. Reaction R01641 (Slit_0014), as in step 11 of reaction sequence 1.
(7) Sedoheptulose 7-phosphate + D-Glyceraldehyde 3-phosphate <=> D-Erythrose 4-phosphate + D-Fructose 6-phosphate. Reaction R08575 (Slit_1203), as in step 9 of reaction sequence 1.
(8) D-Erythrose 4-phosphate + D-Xylulose 5-phosphate <=> D-Fructose 6-phosphate + D-Glyceraldehyde 3-phosphate. Reaction R01067 (Slit_0014), as in step 7 of reaction sequence 1.
(9) D-Fructose 6-phosphate <=> alpha-D-Glucose 6-phosphate. alpha-D-Glucose 6-phosphate <=> D-Fructose 6-phosphate (R13199, EC 5.3.1.9). Catalysed by glucose-6-phosphate isomerase: Slit_1810.
(10) alpha-D-Glucose 6-phosphate <=> beta-D-Glucose 6-phosphate (R02739, EC 5.3.1.9). Catalysed by glucose-6-phosphate isomerase: Slit_1810.

Reaction sequence 3:
(1) alpha-D-Glucose => alpha-D-Glucose 6-phosphate. ATP + alpha-D-Glucose <=> ADP + alpha-D-Glucose 6-phosphate (R01786, EC 2.7.1.2). Catalysed by glucokinase: Slit_0981.
(2) alpha-D-Glucose 6-phosphate <=> D-Fructose 6-phosphate. Reaction R13199 (Slit_1810), as in step 9 of reaction sequence 2.
(3) D-Fructose 6-phosphate => D-Fructose 1,6-bisphosphate. ATP + D-Fructose 6-phosphate <=> ADP + D-Fructose 1,6-bisphosphate (R00756, EC 2.7.1.11). Catalysed by ATP-dependent phosphofructokinase / diphosphate-dependent phosphofructokinase: Slit_1358.
(4) D-Fructose 1,6-bisphosphate <=> Glycerone phosphate + D-Glyceraldehyde 3-phosphate. Reaction R01068 (Slit_0018, Slit_0992, Slit_1450), as in step 5 of reaction sequence 1.
(5) Glycerone phosphate <=> D-Glyceraldehyde 3-phosphate. Reaction R01015 (Slit_1068), as in step 4 of reaction sequence 1.
(6) D-Glyceraldehyde 3-phosphate <=> 3-Phospho-D-glyceroyl phosphate. Reaction R01061 (Slit_0015), as in step 3 of reaction sequence 1.
(7) 3-Phospho-D-glyceroyl phosphate <=> 3-Phospho-D-glycerate. Reaction R01512 (Slit_0016), as in step 2 of reaction sequence 1.
(8) 3-Phospho-D-glycerate <=> 2-Phospho-D-glycerate. 2-Phospho-D-glycerate <=> 3-Phospho-D-glycerate (R01518, EC 5.4.2.12). Catalysed by 2,3-bisphosphoglycerate-independent phosphoglycerate mutase: Slit_2620.
(9) 2-Phospho-D-glycerate <=> Phosphoenolpyruvate. 2-Phospho-D-glycerate <=> Phosphoenolpyruvate + H2O (R00658, EC 4.2.1.11). Catalysed by enolase 1/2/3: Slit_1884.
(10) Phosphoenolpyruvate => Pyruvate. ATP + Pyruvate <=> ADP + Phosphoenolpyruvate (R00200, EC 2.7.1.40). Catalysed by pyruvate kinase: Slit_0017.

Reaction sequence 4:
(1) Acetyl-CoA + Oxaloacetate <=> Citrate. Citrate + CoA <=> Acetyl-CoA + H2O + Oxaloacetate (R00351, EC 2.3.3.1, 2.3.3.5). Catalysed by citrate synthase: Slit_1836; 2-methylcitrate synthase: Slit_1189.
(2) Citrate => Isocitrate. Citrate <=> cis-Aconitate + H2O (R01325, EC 4.2.1.3). Catalysed by aconitate hydratase A / 2-methylisocitrate dehydratase: Slit_1305. Then: Isocitrate <=> cis-Aconitate + H2O (R01900, EC 4.2.1.3). Catalysed by aconitate hydratase A / 2-methylisocitrate dehydratase: Slit_1305. Alternatively: Citrate <=> Isocitrate (R01324, EC 4.2.1.3). Catalysed by aconitate hydratase A / 2-methylisocitrate dehydratase: Slit_1305.
(3) Isocitrate => 2-Oxoglutarate. Isocitrate + NADP+ <=> Oxalosuccinate + NADPH + H+ (R01899, EC 1.1.1.42). Catalysed by isocitrate dehydrogenase: Slit_0968. Then: Oxalosuccinate <=> 2-Oxoglutarate + CO2 (R00268, EC 1.1.1.42). Catalysed by isocitrate dehydrogenase: Slit_0968. Alternatively: Isocitrate + NADP+ <=> 2-Oxoglutarate + CO2 + NADPH + H+ (R00267, EC 1.1.1.42). Catalysed by isocitrate dehydrogenase: Slit_0968.
(4) 2-Oxoglutarate + Enzyme N6-(lipoyl)lysine => [Dihydrolipoyllysine-residue succinyltransferase] S-succinyldihydrolipoyllysine. 2-Oxoglutarate + Thiamin diphosphate <=> 3-Carboxy-1-hydroxypropyl-ThPP + CO2 (R00621, EC 1.2.4.2). Catalysed by 2-oxoglutarate dehydrogenase E1 component: Slit_1835. Then: 3-Carboxy-1-hydroxypropyl-ThPP + Enzyme N6-(lipoyl)lysine <=> [Dihydrolipoyllysine-residue succinyltransferase] S-succinyldihydrolipoyllysine + Thiamin diphosphate (R03316, EC 1.2.4.2). Catalysed by 2-oxoglutarate dehydrogenase E1 component: Slit_1835. Alternatively: 2-Oxoglutarate + Enzyme N6-(lipoyl)lysine <=> [Dihydrolipoyllysine-residue succinyltransferase] S-succinyldihydrolipoyllysine + CO2 (R01700, EC 1.2.4.2). Catalysed by 2-oxoglutarate dehydrogenase E1 component: Slit_1835.
(5) [Dihydrolipoyllysine-residue succinyltransferase] S-succinyldihydrolipoyllysine => Succinyl-CoA + Enzyme N6-(dihydrolipoyl)lysine. Succinyl-CoA + Enzyme N6-(dihydrolipoyl)lysine <=> CoA + [Dihydrolipoyllysine-residue succinyltransferase] S-succinyldihydrolipoyllysine (R02570, EC 2.3.1.61). Catalysed by 2-oxoglutarate dehydrogenase E2 component (dihydrolipoamide succinyltransferase): Slit_1834.
(6) Enzyme N6-(dihydrolipoyl)lysine => Enzyme N6-(lipoyl)lysine. Enzyme N6-(dihydrolipoyl)lysine + NAD+ <=> Enzyme N6-(lipoyl)lysine + NADH + H+ (R07618, EC 1.8.1.4). Catalysed by dihydrolipoyl dehydrogenase: Slit_2507.
(7) Succinyl-CoA <=> Succinate. ATP + Succinate + CoA <=> ADP + Orthophosphate + Succinyl-CoA (R00405, EC 6.2.1.5). Catalysed by succinyl-CoA synthetase alpha subunit: Slit_0527; succinyl-CoA synthetase beta subunit: Slit_0526.
(8) Succinate <=> Fumarate. Quinone + Succinate <=> Hydroquinone + Fumarate (R02164, EC 1.3.5.1). Catalysed by succinate dehydrogenase flavoprotein subunit: Slit_1839; succinate dehydrogenase iron-sulfur subunit: Slit_1838; succinate dehydrogenase cytochrome b subunit: Slit_1841; succinate dehydrogenase membrane anchor subunit: Slit_1840.
(9) Fumarate <=> (S)-Malate. (S)-Malate <=> Fumarate + H2O (R01082, EC 4.2.1.2). Catalysed by fumarate hydratase, class I: Slit_1263.
(10) (S)-Malate => Oxaloacetate. (S)-Malate + NAD+ <=> Oxaloacetate + NADH + H+ (R00342, EC 1.1.1.37). Catalysed by malate dehydrogenase: Slit_1842. Alternatively: (S)-Malate + Quinone <=> Oxaloacetate + Hydroquinone (R00361, EC 1.1.5.4). Catalysed by malate dehydrogenase (quinone): Slit_0446.

Reaction sequence 5 (genes listed for only part of it):
(1) Oxaloacetate + Propanoyl-CoA <=> 2-Methylcitrate. 2-Methylcitrate + CoA <=> Propanoyl-CoA + Oxaloacetate + H2O (R00931, EC 2.3.3.5). Catalysed by 2-methylcitrate synthase: Slit_1189.
(2) 2-Methylcitrate => 2-Methyl-trans-aconitate. Reaction R11263. No gene is listed for this step.
(3) 2-Methyl-trans-aconitate => (Z)-But-2-ene-1,2,3-tricarboxylate. Reaction R11264. No gene is listed for this step.
* Alternative to steps 2-3: 2-Methylcitrate => (Z)-But-2-ene-1,2,3-tricarboxylate. 2-Methylcitrate <=> (Z)-But-2-ene-1,2,3-tricarboxylate + H2O (R04424, EC 4.2.1.79). Catalysed by 2-methylcitrate dehydratase: Slit_1188.
(4) (Z)-But-2-ene-1,2,3-tricarboxylate <=> (2S,3R)-3-Hydroxybutane-1,2,3-tricarboxylate. (2S,3R)-3-Hydroxybutane-1,2,3-tricarboxylate <=> (Z)-But-2-ene-1,2,3-tricarboxylate + H2O (R04425, EC 4.2.1.99). Catalysed by aconitate hydratase A / 2-methylisocitrate dehydratase: Slit_1305.
(5) (2S,3R)-3-Hydroxybutane-1,2,3-tricarboxylate <=> Succinate. (2S,3R)-3-Hydroxybutane-1,2,3-tricarboxylate <=> Pyruvate + Succinate (R00409, EC 4.1.3.30). Catalysed by methylisocitrate lyase: Slit_1190.
(6) Succinate <=> Fumarate. Reaction R02164 (Slit_1839, Slit_1838, Slit_1841, Slit_1840), as in step 8 of reaction sequence 4.
(7) Fumarate <=> (S)-Malate. Reaction R01082 (Slit_1263), as in step 9 of reaction sequence 4.
(8) (S)-Malate => Oxaloacetate. Reaction R00342 (Slit_1842), as in step 10 of reaction sequence 4. Alternatively: Reaction R00361 (Slit_0446), as in step 10 of reaction sequence 4.

Reaction sequence 6:
(1) Glycine + Lipoylprotein <=> [Protein]-S8-aminomethyldihydrolipoyllysine + CO2 (R03425, EC 1.4.4.2). Catalysed by glycine cleavage system P protein (glycine dehydrogenase): Slit_2861.
(2) [Protein]-S8-aminomethyldihydrolipoyllysine + Tetrahydrofolate <=> Dihydrolipoylprotein + 5,10-Methylenetetrahydrofolate + Ammonia (R04125, EC 2.1.2.10). Catalysed by glycine cleavage system T protein (aminomethyltransferase): Slit_2859.
(3) Dihydrolipoylprotein => Lipoylprotein. Dihydrolipoylprotein + NAD+ <=> Lipoylprotein + NADH + H+ (R03815, EC 1.8.1.4). Catalysed by dihydrolipoyl dehydrogenase: Slit_2507.
(4) From the substrate of step 2: Glycine + Tetrahydrofolate => Ammonia + 5,10-Methylenetetrahydrofolate. Glycine + Tetrahydrofolate + NAD+ <=> 5,10-Methylenetetrahydrofolate + Ammonia + CO2 + NADH + H+ (R01221, EC 1.4.1.27). Catalysed by glycine cleavage system P protein (glycine dehydrogenase): Slit_2861; dihydrolipoyl dehydrogenase: Slit_2507; glycine cleavage system T protein (aminomethyltransferase): Slit_2859; glycine cleavage system H protein: Slit_2860.

Reaction sequence 7:
(1) 3-Phospho-D-glycerate => 3-Phosphonooxypyruvate. 3-Phospho-D-glycerate + NAD+ <=> 3-Phosphonooxypyruvate + NADH + H+ (R01513, EC 1.1.1.95). Catalysed by D-3-phosphoglycerate dehydrogenase / 2-oxoglutarate reductase: Slit_2066.
(2) 3-Phosphonooxypyruvate => O-Phospho-L-serine. O-Phospho-L-serine + 2-Oxoglutarate <=> 3-Phosphonooxypyruvate + L-Glutamate (R04173, EC 2.6.1.52). Catalysed by phosphoserine aminotransferase: Slit_2067, Slit_2537.
(3) O-Phospho-L-serine => L-Serine. O-Phospho-L-serine + H2O <=> L-Serine + Orthophosphate (R00582, EC 3.1.3.3). Catalysed by phosphoserine phosphatase: Slit_2239.

Reaction sequence 8:
(1) Pyruvate + Thiamin diphosphate => 2-(alpha-Hydroxyethyl)thiamine diphosphate. Pyruvate + Thiamin diphosphate <=> 2-(alpha-Hydroxyethyl)thiamine diphosphate + CO2 (R00014, EC 1.2.4.1). Catalysed by pyruvate dehydrogenase E1 component: Slit_2746.
(2) 2-(alpha-Hydroxyethyl)thiamine diphosphate + Enzyme N6-(lipoyl)lysine <=> [Dihydrolipoyllysine-residue acetyltransferase] S-acetyldihydrolipoyllysine + Thiamin diphosphate (R03270, EC 1.2.4.1). Catalysed by pyruvate dehydrogenase E1 component: Slit_2746.
(3) [Dihydrolipoyllysine-residue acetyltransferase] S-acetyldihydrolipoyllysine => Acetyl-CoA + Enzyme N6-(dihydrolipoyl)lysine. Acetyl-CoA + Enzyme N6-(dihydrolipoyl)lysine <=> CoA + [Dihydrolipoyllysine-residue acetyltransferase] S-acetyldihydrolipoyllysine (R02569, EC 2.3.1.12). Catalysed by pyruvate dehydrogenase E2 component (dihydrolipoyllysine-residue acetyltransferase): Slit_2747.
* Alternative to steps 1-3: Pyruvate => Acetyl-CoA. Pyruvate + CoA + NAD+ <=> Acetyl-CoA + CO2 + NADH + H+ (R00209, EC 1.2.1.104). Catalysed by pyruvate dehydrogenase E1 component: Slit_2746; dihydrolipoyl dehydrogenase: Slit_2507; pyruvate dehydrogenase E2 component (dihydrolipoyllysine-residue acetyltransferase): Slit_2747. Alternatively: 2 Reduced ferredoxin + Acetyl-CoA + CO2 + 2 H+ <=> 2 Oxidized ferredoxin + Pyruvate + CoA (R01196, EC 1.2.7.1). Catalysed by pyruvate-ferredoxin/flavodoxin oxidoreductase: Slit_2486. Alternatively: Pyruvate + CoA + Oxidized flavodoxin <=> Acetyl-CoA + CO2 + Reduced flavodoxin (R10866, EC 1.2.8.1). Catalysed by pyruvate-ferredoxin/flavodoxin oxidoreductase: Slit_2486.
(4) Enzyme N6-(dihydrolipoyl)lysine => Enzyme N6-(lipoyl)lysine. Reaction R07618 (Slit_2507), as in step 6 of reaction sequence 4.

Reaction sequence 9:
(1) L-Serine => O-Acetyl-L-serine. L-Serine + Acetyl-CoA <=> O-Acetyl-L-serine + CoA (R00586, EC 2.3.1.30). Catalysed by serine O-acetyltransferase: Slit_0808, Slit_2257.
(2) O-Acetyl-L-serine + Hydrogen sulfide => L-Cysteine. O-Acetyl-L-serine + Hydrogen sulfide <=> L-Cysteine + Acetate (R00897, EC 2.5.1.47). Catalysed by cysteine synthase: Slit_1171.

Reaction sequence 10:
(1) (S)-Malate <=> Pyruvate + CO2. (S)-Malate + NADP+ <=> Pyruvate + CO2 + NADPH + H+ (R00216, EC 1.1.1.40). Catalysed by malate dehydrogenase (oxaloacetate-decarboxylating)(NADP+): Slit_0450.
(2) Pyruvate => Phosphoenolpyruvate. ATP + Pyruvate + Orthophosphate <=> AMP + Phosphoenolpyruvate + Diphosphate (R00206, EC 2.7.9.1). Catalysed by pyruvate, orthophosphate dikinase: Slit_0924.

Reaction sequence 11 (genes listed for only part of it):
(1) Acetyl-CoA <=> Pyruvate. Reaction R01196 (Slit_2486), as in the alternative to steps 1-3 of reaction sequence 8. Alternatively: Reaction R10866 (Slit_2486), as in the alternative to steps 1-3 of reaction sequence 8.
(2) Pyruvate => Phosphoenolpyruvate. ATP + Pyruvate + H2O <=> AMP + Phosphoenolpyruvate + Orthophosphate (R00199, EC 2.7.9.2). Catalysed by pyruvate, water dikinase: Slit_2479. Alternatively: Reaction R00206 (Slit_0924), as in step 2 of reaction sequence 10.
(3) Phosphoenolpyruvate => Oxaloacetate. Orthophosphate + Oxaloacetate <=> H2O + Phosphoenolpyruvate + CO2 (R00345, EC 4.1.1.31). Catalysed by phosphoenolpyruvate carboxylase: Slit_0266.
(4) Oxaloacetate <=> (S)-Malate. Reaction R00342 (Slit_1842), as in step 10 of reaction sequence 4.
(5) (S)-Malate <=> Fumarate. Reaction R01082 (Slit_1263), as in step 9 of reaction sequence 4.
(6) Fumarate <=> Succinate. Reaction R02164 (Slit_1839, Slit_1838, Slit_1841, Slit_1840), as in step 8 of reaction sequence 4.
(7) Succinate <=> Succinyl-CoA. Reaction R00405 (Slit_0527, Slit_0526), as in step 7 of reaction sequence 4.
(8) Succinyl-CoA <=> 2-Oxoglutarate. Reaction R01197. No gene is listed for this step.
(9) 2-Oxoglutarate <=> Isocitrate. Reaction R00267 (Slit_0968), as in step 3 of reaction sequence 4.
(10) Isocitrate => cis-Aconitate. Reaction R01900 (Slit_1305), as in step 2 of reaction sequence 4.
(11) cis-Aconitate => Citrate. Reaction R01325 (Slit_1305), as in step 2 of reaction sequence 4.
(12) Citrate => (3S)-Citryl-CoA. Reaction R01322. No gene is listed for this step.
(13) (3S)-Citryl-CoA => Oxaloacetate + Acetyl-CoA. Reaction R00354. No gene is listed for this step.

Reaction sequence 12 (genes listed for only part of it):
(1) D-Ribulose 1,5-bisphosphate => 2-Phosphoglycolate + 3-Phospho-D-glycerate. D-Ribulose 1,5-bisphosphate + Oxygen <=> 3-Phospho-D-glycerate + 2-Phosphoglycolate (R03140, EC 4.1.1.39). Catalysed by ribulose-bisphosphate carboxylase large chain: Slit_0022, Slit_0985; ribulose-bisphosphate carboxylase small chain: Slit_0986.
(2) 2-Phosphoglycolate => Glycolate. Reaction R01334. No gene is listed for this step.
(3) Glycolate + Oxygen => Glyoxylate + Hydrogen peroxide. Reaction R00475. No gene is listed for this step.
(4) Hydrogen peroxide => Oxygen. 2 Hydrogen peroxide <=> Oxygen + 2 H2O (R00009, EC 1.11.1.6). Catalysed by catalase: Slit_0713.
(5) From the product of step 3: Glyoxylate + L-Glutamate => 2-Oxoglutarate + Glycine. Glycine + 2-Oxoglutarate <=> Glyoxylate + L-Glutamate (R00372, EC 2.6.1.44). Catalysed by alanine-glyoxylate transaminase / serine-glyoxylate transaminase / serine-pyruvate transaminase: Slit_0824.
* Alternative to step 5: Glyoxylate => Glycine. L-Alanine + Glyoxylate <=> Pyruvate + Glycine (R00369, EC 2.6.1.44). Catalysed by alanine-glyoxylate transaminase / serine-glyoxylate transaminase / serine-pyruvate transaminase: Slit_0824.
(6) Glycine => L-Serine. 5,10-Methylenetetrahydrofolate + Glycine + H2O <=> Tetrahydrofolate + L-Serine (R00945, EC 2.1.2.1). Catalysed by glycine hydroxymethyltransferase: Slit_0650.
(7) L-Serine + Glyoxylate <=> Hydroxypyruvate + Glycine (R00588, EC 2.6.1.45). Catalysed by alanine-glyoxylate transaminase / serine-glyoxylate transaminase / serine-pyruvate transaminase: Slit_0824.
(8) Hydroxypyruvate => D-Glycerate. Reaction R01388 or R01392. No gene is listed for this step.
(9) D-Glycerate => 3-Phospho-D-glycerate. Reaction R01514. No gene is listed for this step.
(10) From the product of step 7: Glycine => Ammonia. Reaction R01221 (Slit_2861, Slit_2507, Slit_2859, Slit_2860), as in step 4 of reaction sequence 6.

Further reactions:
* Acetyl-CoA => Malonyl-CoA. ATP + Acetyl-CoA + HCO3- <=> ADP + Orthophosphate + Malonyl-CoA (R00742, EC 6.4.1.2). Catalysed by acetyl-CoA carboxylase, biotin carboxylase subunit: Slit_2856; acetyl-CoA carboxylase carboxyl transferase subunit alpha: Slit_1405; acetyl-CoA carboxylase carboxyl transferase subunit beta: Slit_2113; acetyl-CoA carboxylase biotin carboxyl carrier protein: Slit_2854.
* (S)-3-Hydroxybutanoyl-CoA <=> Acetoacetyl-CoA. (S)-3-Hydroxybutanoyl-CoA + NAD+ <=> Acetoacetyl-CoA + NADH + H+ (R01975, EC 1.1.1.35). Catalysed by 3-hydroxyacyl-CoA dehydrogenase: Slit_1856.
* D-Glycerate => 2-Phospho-D-glycerate. D-Glycerate + ATP <=> 2-Phospho-D-glycerate + ADP (R08572, EC 2.7.1.165). Catalysed by glycerate 2-kinase: Slit_1785.
* Acetate => Acetyl-CoA. ATP + Acetate + CoA <=> AMP + Diphosphate + Acetyl-CoA (R00235, EC 6.2.1.1). Catalysed by acetyl-CoA synthetase: Slit_1976.
* 10-Formyltetrahydrofolate => 5,10-Methenyltetrahydrofolate. 5,10-Methenyltetrahydrofolate + H2O <=> 10-Formyltetrahydrofolate + H+ (R01655, EC 3.5.4.9). Catalysed by methylenetetrahydrofolate dehydrogenase (NADP+) / methenyltetrahydrofolate cyclohydrolase: Slit_1345.
* 5,10-Methenyltetrahydrofolate => 5,10-Methylenetetrahydrofolate. 5,10-Methylenetetrahydrofolate + NADP+ <=> 5,10-Methenyltetrahydrofolate + NADPH (R01220, EC 1.5.1.5). Catalysed by methylenetetrahydrofolate dehydrogenase (NADP+) / methenyltetrahydrofolate cyclohydrolase: Slit_1345.
* 5,10-Methylenetetrahydrofolate => 5-Methyltetrahydrofolate. 5-Methyltetrahydrofolate + NAD+ <=> 5,10-Methylenetetrahydrofolate + NADH + H+ (R07168, EC 1.5.1.54). Catalysed by methylenetetrahydrofolate reductase (NADH): Slit_0174.
* D-Ribose 5-phosphate <=> 5-Phospho-alpha-D-ribose 1-diphosphate. ATP + D-Ribose 5-phosphate <=> AMP + 5-Phospho-alpha-D-ribose 1-diphosphate (R01049, EC 2.7.6.1). Catalysed by ribose-phosphate pyrophosphokinase: Slit_2354.
* 2-Oxoglutarate => Succinyl-CoA. 2-Oxoglutarate + CoA + NAD+ <=> Succinyl-CoA + CO2 + NADH + H+ (R08549, EC 1.2.1.105). Catalysed by 2-oxoglutarate dehydrogenase E1 component: Slit_1835; dihydrolipoyl dehydrogenase: Slit_2507; 2-oxoglutarate dehydrogenase E2 component (dihydrolipoamide succinyltransferase): Slit_1834.
* alpha-D-Glucose 6-phosphate <=> beta-D-Fructose 6-phosphate (R02740, EC 5.3.1.9). Catalysed by glucose-6-phosphate isomerase: Slit_1810.
* L-Serine => Ammonia + Pyruvate. L-Serine <=> Pyruvate + Ammonia (R00220, EC 4.3.1.19). Catalysed by threonine dehydratase: Slit_2743.

The pathway described above: Carbon metabolism - Sideroxydans lithotrophicus
KEGG pathway slt01200
Class: Pathway map

Carbon metabolism is the most basic aspect of life. This map presents an overall view of central carbon metabolism, where the number of carbons is shown for each compound denoted by a circle, excluding a cofactor (CoA, CoM, THF, or THMPT) that is replaced by an asterisk. The map contains carbon utilization pathways of glycolysis (map00010), pentose phosphate pathway (map00030), and citrate cycle (map00020), and six known carbon fixation pathways (map00710 and map00720) as well as some pathways of methane metabolism (map00680). The six carbon fixation pathways are: (1) reductive pentose phosphate cycle (Calvin cycle) in plants and cyanobacteria that perform oxygenic photosynthesis, (2) reductive citrate cycle in photosynthetic green sulfur bacteria and some chemolithoautotrophs, (3) 3-hydroxypropionate bi-cycle in photosynthetic green nonsulfur bacteria, two variants of 4-hydroxybutyrate pathways in Crenarchaeota called (4) hydroxypropionate-hydroxybutyrate cycle and (5) dicarboxylate-hydroxybutyrate cycle, and (6) reductive acetyl-CoA pathway in methanogenic bacteria.

Modules complete in this genome:
* Serine biosynthesis, glycerate-3P => serine (M00020)
* Cysteine biosynthesis, serine => cysteine (M00021)
* Citrate cycle, first carbon oxidation, oxaloacetate => 2-oxoglutarate (M00010)
* Citrate cycle, second carbon oxidation, 2-oxoglutarate => oxaloacetate (M00011)
* Glycolysis, core module involving three-carbon compounds (M00002)
* Pentose phosphate pathway (Pentose phosphate cycle) (M00004)
* PRPP biosynthesis, ribose-5P => PRPP (M00005)
* Pentose phosphate pathway, oxidative phase, glucose-6P => ribulose-5P (M00006)
* Glycolysis (Embden-Meyerhof pathway), glucose => pyruvate (M00001)
* Pentose phosphate pathway, non-oxidative phase, fructose-6P => ribose-5P (M00007)
* Citrate cycle (TCA cycle, Krebs cycle) (M00009)
* Glycine cleavage system (M00621)
* CAM (Crassulacean acid metabolism), dark (M00168)
* Pyruvate oxidation, pyruvate => acetyl-CoA (M00307)
* Reductive pentose phosphate cycle (Calvin cycle) (M00165)
* CAM (Crassulacean acid metabolism), light (M00169)
* Methylcitrate cycle (M00982)
